Phenylalanine, tyrosine and tryptophan biosynthesis in Hoylesella buccalis
Subsystem of 28127.0 (lanl/friendlyNets), a genome-scale metabolic model of Hoylesella buccalis. It holds 16 reactions and 10 genes.
The model file names no subsystems; reactions are grouped by the subsystem or pathway that their identifiers have in BiGG, VMH, KEGG or MetaCyc, so a group may be only a fragment of its pathway.

reaction | equation | compartment | EC | gene rule | PMID
ATP:shikimate 3-phosphotransferase | Shikimate + ATP → 3-phosphoshikimate + ADP + H+ | cytosol | 2.7.1.71 | UEA63660.1 | -
Phosphoenolpyruvate:3-phosphoshikimate 5-O-(1-carboxyvinyl)-transferase | Phosphoenolpyruvate + 3-phosphoshikimate ⇌ Phosphate + 5-O--1-Carboxyvinyl-3-phosphoshikimate | cytosol | 2.5.1.19 | UEA62947.1 | -
5-O-(1-Carboxyvinyl)-3-phosphoshikimate phosphate-lyase (chorismate-forming) | 5-O--1-Carboxyvinyl-3-phosphoshikimate → Phosphate + Chorismate | cytosol | 4.2.3.5 | UEA64292.1 | -
Chorismate pyruvate-lyase (amino-accepting) | L-Glutamine + Chorismate → Anthranilate + Pyruvate + L-Glutamate + H+ | cytosol | 4.1.3.27 | UEA61969.1 | -
N-(5-Phospho-D-ribosyl)anthranilate:pyrophosphate phosphoribosyl-transferase | Anthranilate + PRPP → PPi + H+ + N-5-phosphoribosyl-anthranilate | cytosol | 2.4.2.18 | - | -
N-(5-Phospho-beta-D-ribosyl)anthranilate ketol-isomerase | N-5-phosphoribosyl-anthranilate ⇌ 1-(2-carboxyphenylamino)-1-deoxyribulose 5-phosphate | cytosol | 5.3.1.24 | UEA62809.1 | -
1-(2-Carboxyphenylamino)-1-deoxy-D-ribulose-5-phosphate carboxy-lyase(cyclizing) | H+ + 1-(2-carboxyphenylamino)-1-deoxyribulose 5-phosphate → Indoleglycerol phosphate + H2O + CO2 | cytosol | 4.1.1.48 | - | -
Chorismate pyruvatemutase | Chorismate → Prephenate | cytosol | 5.4.99.5 | UEA62280.1 | -
Prephenate:NAD+ oxidoreductase(decarboxylating) | Prephenate + NAD → p-hydroxyphenylpyruvate + NADH + CO2 | cytosol | 1.3.1.12 | UEA62281.1 or UEA62947.1 | -
Prephenate:NADP+ oxidoreductase(decarboxylating) | NADP + Prephenate → NADPH + CO2 + p-hydroxyphenylpyruvate | cytosol | 1.3.1.13 | UEA62281.1 | -
prephenate hydro-lyase (decarboxylating; phenylpyruvate-forming) | H+ + Prephenate → Phenylpyruvate + H2O + CO2 | cytosol | 4.2.1.51, 4.2.1.91 | UEA62280.1 | -
chorismate pyruvate-lyase (amino-accepting; anthranilate-forming) | NH3 + Chorismate → H2O + Pyruvate + H+ + Anthranilate | cytosol | 4.1.3.27 | UEA61969.1 | -
Shikimate:NADP+ 3-oxidoreductase | NADP + Shikimate ⇌ 3-Dehydroshikimate + NADPH + H+ | cytosol | 1.1.1.25, 1.1.1.282 | UEA64317.1 | -
Phosphoenolpyruvate:D-erythrose-4-phosphate C-(1-carboxyvinyl)transferase (phosphate hydrolysing, 2-carboxy-2-oxoethyl-forming) | H2O + Phosphoenolpyruvate + D-Erythrose4-phosphate → Phosphate + DAHP | cytosol | 2.5.1.54, 4.1.2.15 | UEA62280.1 | -
2-Dehydro-3-deoxy-D-arabino-heptonate 7-phosphate phosphate-lyase (cyclyzing) | DAHP → 5-Dehydroquinate + Phosphate | cytosol | 4.2.3.4 | UEA63331.1 | -
3-Dehydroquinate hydro-lyase | 5-Dehydroquinate → H2O + 3-Dehydroshikimate | cytosol | 4.2.1.10 | UEA63738.1 | -